A KEGG organism pathway
Organism: Paracidovorax avenae (Prokaryotes > Bacteria > Betaproteobacteria > Paracidovorax) (part 1 of 9)
Derived from the reference map by orthology, which does not show that the pathway is active here.

## Reaction sequence 1
Step 1: Acetyl-[acyl-carrier protein] + Malonyl-[acyl-carrier protein] <=> Acetoacetyl-[acp]. Acetyl-[acyl-carrier protein] + Malonyl-[acyl-carrier protein] <=> Acetoacetyl-[acp] + CO2 + Acyl-carrier protein (R04355, EC 2.3.1.179, 2.3.1.41). Catalysed by 3-oxoacyl-[acyl-carrier-protein] synthase I: Acav_1376, Acav_1381, Acav_3365, Acav_4050; 3-oxoacyl-[acyl-carrier-protein] synthase II: Acav_0896, Acav_1201, Acav_1378.
Step 2: Acetoacetyl-[acp] <=> (3R)-3-Hydroxybutanoyl-[acyl-carrier protein]. (3R)-3-Hydroxybutanoyl-[acyl-carrier protein] + NADP+ <=> Acetoacetyl-[acp] + NADPH + H+ (R04533, EC 1.1.1.100). Catalysed by 3-oxoacyl-[acyl-carrier protein] reductase: Acav_1052, Acav_1199, Acav_1379, Acav_2543, Acav_4416.
Step 3: (3R)-3-Hydroxybutanoyl-[acyl-carrier protein] <=> But-2-enoyl-[acyl-carrier protein]. (3R)-3-Hydroxybutanoyl-[acyl-carrier protein] <=> But-2-enoyl-[acyl-carrier protein] + H2O (R04428, EC 4.2.1.59). Catalysed by 3-hydroxyacyl-[acyl-carrier protein] dehydratase / trans-2-decenoyl-[acyl-carrier protein] isomerase: Acav_4051; 3-hydroxyacyl-[acyl-carrier-protein] dehydratase: Acav_1771.
Step 4: But-2-enoyl-[acyl-carrier protein] <=> Butyryl-[acp]. Butyryl-[acp] + NAD+ <=> But-2-enoyl-[acyl-carrier protein] + NADH + H+ (R04429, EC 1.3.1.9). Catalysed by enoyl-[acyl-carrier protein] reductase I: Acav_1993, Acav_3106. Alternatively: Butyryl-[acp] + NADP+ <=> But-2-enoyl-[acyl-carrier protein] + NADPH + H+ (R04430, EC 1.3.1.10). Catalysed by enoyl-[acyl-carrier protein] reductase I: Acav_1993, Acav_3106.
Step 5: Butyryl-[acp] + Malonyl-[acyl-carrier protein] <=> 3-Oxohexanoyl-[acp]. Butyryl-[acp] + Malonyl-[acyl-carrier protein] <=> 3-Oxohexanoyl-[acp] + CO2 + Acyl-carrier protein (R04952, EC 2.3.1.179, 2.3.1.41). Catalysed by 3-oxoacyl-[acyl-carrier-protein] synthase I: Acav_1376, Acav_1381, Acav_3365, Acav_4050; 3-oxoacyl-[acyl-carrier-protein] synthase II: Acav_0896, Acav_1201, Acav_1378.
Step 6: 3-Oxohexanoyl-[acp] <=> (3R)-3-Hydroxyhexanoyl-[acyl-carrier protein]. (3R)-3-Hydroxyhexanoyl-[acyl-carrier protein] + NADP+ <=> 3-Oxohexanoyl-[acp] + NADPH + H+ (R04953, EC 1.1.1.100). Catalysed by 3-oxoacyl-[acyl-carrier protein] reductase: Acav_1052, Acav_1199, Acav_1379, Acav_2543, Acav_4416.
Step 7: (3R)-3-Hydroxyhexanoyl-[acyl-carrier protein] <=> trans-Hex-2-enoyl-[acp]. (3R)-3-Hydroxyhexanoyl-[acyl-carrier protein] <=> trans-Hex-2-enoyl-[acp] + H2O (R04954, EC 4.2.1.59). Catalysed by 3-hydroxyacyl-[acyl-carrier protein] dehydratase / trans-2-decenoyl-[acyl-carrier protein] isomerase: Acav_4051; 3-hydroxyacyl-[acyl-carrier-protein] dehydratase: Acav_1771.
Step 8: trans-Hex-2-enoyl-[acp] <=> Hexanoyl-[acp]. Hexanoyl-[acp] + NAD+ <=> trans-Hex-2-enoyl-[acp] + NADH + H+ (R04955, EC 1.3.1.9). Catalysed by enoyl-[acyl-carrier protein] reductase I: Acav_1993, Acav_3106. Alternatively: Hexanoyl-[acp] + NADP+ <=> trans-Hex-2-enoyl-[acp] + NADPH + H+ (R04956, EC 1.3.1.10). Catalysed by enoyl-[acyl-carrier protein] reductase I: Acav_1993, Acav_3106.
Step 9: Hexanoyl-[acp] + Malonyl-[acyl-carrier protein] <=> 3-Oxooctanoyl-[acp]. Hexanoyl-[acp] + Malonyl-[acyl-carrier protein] <=> 3-Oxooctanoyl-[acp] + CO2 + Acyl-carrier protein (R04957, EC 2.3.1.179, 2.3.1.41). Catalysed by 3-oxoacyl-[acyl-carrier-protein] synthase I: Acav_1376, Acav_1381, Acav_3365, Acav_4050; 3-oxoacyl-[acyl-carrier-protein] synthase II: Acav_0896, Acav_1201, Acav_1378.
Step 10: 3-Oxooctanoyl-[acp] <=> (3R)-3-Hydroxyoctanoyl-[acyl-carrier protein]. (3R)-3-Hydroxyoctanoyl-[acyl-carrier protein] + NADP+ <=> 3-Oxooctanoyl-[acp] + NADPH + H+ (R04536, EC 1.1.1.100). Catalysed by 3-oxoacyl-[acyl-carrier protein] reductase: Acav_1052, Acav_1199, Acav_1379, Acav_2543, Acav_4416.
Step 11: (3R)-3-Hydroxyoctanoyl-[acyl-carrier protein] <=> trans-Oct-2-enoyl-[acp]. (3R)-3-Hydroxyoctanoyl-[acyl-carrier protein] <=> trans-Oct-2-enoyl-[acp] + H2O (R04537, EC 4.2.1.59). Catalysed by 3-hydroxyacyl-[acyl-carrier protein] dehydratase / trans-2-decenoyl-[acyl-carrier protein] isomerase: Acav_4051; 3-hydroxyacyl-[acyl-carrier-protein] dehydratase: Acav_1771.
Step 12: trans-Oct-2-enoyl-[acp] <=> Octanoyl-[acp]. Octanoyl-[acp] + NAD+ <=> trans-Oct-2-enoyl-[acp] + NADH + H+ (R04958, EC 1.3.1.9). Catalysed by enoyl-[acyl-carrier protein] reductase I: Acav_1993, Acav_3106. Alternatively: Octanoyl-[acp] + NADP+ <=> trans-Oct-2-enoyl-[acp] + NADPH + H+ (R04959, EC 1.3.1.10). Catalysed by enoyl-[acyl-carrier protein] reductase I: Acav_1993, Acav_3106.
Step 13: Octanoyl-[acp] + Malonyl-[acyl-carrier protein] <=> 3-Oxodecanoyl-[acp]. Octanoyl-[acp] + Malonyl-[acyl-carrier protein] <=> 3-Oxodecanoyl-[acp] + CO2 + Acyl-carrier protein (R04960, EC 2.3.1.179, 2.3.1.41). Catalysed by 3-oxoacyl-[acyl-carrier-protein] synthase I: Acav_1376, Acav_1381, Acav_3365, Acav_4050; 3-oxoacyl-[acyl-carrier-protein] synthase II: Acav_0896, Acav_1201, Acav_1378.
Step 14: 3-Oxodecanoyl-[acp] <=> (3R)-3-Hydroxydecanoyl-[acyl-carrier protein]. (3R)-3-Hydroxydecanoyl-[acyl-carrier protein] + NADP+ <=> 3-Oxodecanoyl-[acp] + NADPH (R04534, EC 1.1.1.100). Catalysed by 3-oxoacyl-[acyl-carrier protein] reductase: Acav_1052, Acav_1199, Acav_1379, Acav_2543, Acav_4416.
Step 15: (3R)-3-Hydroxydecanoyl-[acyl-carrier protein] <=> trans-Dec-2-enoyl-[acp]. (3R)-3-Hydroxydecanoyl-[acyl-carrier protein] <=> trans-Dec-2-enoyl-[acp] + H2O (R04535, EC 4.2.1.59). Catalysed by 3-hydroxyacyl-[acyl-carrier protein] dehydratase / trans-2-decenoyl-[acyl-carrier protein] isomerase: Acav_4051; 3-hydroxyacyl-[acyl-carrier-protein] dehydratase: Acav_1771.
Step 16: trans-Dec-2-enoyl-[acp] <=> Decanoyl-[acp]. Decanoyl-[acp] + NAD+ <=> trans-Dec-2-enoyl-[acp] + NADH + H+ (R04961, EC 1.3.1.9). Catalysed by enoyl-[acyl-carrier protein] reductase I: Acav_1993, Acav_3106. Alternatively: Decanoyl-[acp] + NADP+ <=> trans-Dec-2-enoyl-[acp] + NADPH + H+ (R04962, EC 1.3.1.10). Catalysed by enoyl-[acyl-carrier protein] reductase I: Acav_1993, Acav_3106.
Step 17: Decanoyl-[acp] + Malonyl-[acyl-carrier protein] <=> 3-Oxododecanoyl-[acp]. Decanoyl-[acp] + Malonyl-[acyl-carrier protein] <=> 3-Oxododecanoyl-[acp] + CO2 + Acyl-carrier protein (R04963, EC 2.3.1.179, 2.3.1.41). Catalysed by 3-oxoacyl-[acyl-carrier-protein] synthase I: Acav_1376, Acav_1381, Acav_3365, Acav_4050; 3-oxoacyl-[acyl-carrier-protein] synthase II: Acav_0896, Acav_1201, Acav_1378.
Step 18: 3-Oxododecanoyl-[acp] <=> (3R)-3-Hydroxydodecanoyl-[acyl-carrier protein]. (3R)-3-Hydroxydodecanoyl-[acyl-carrier protein] + NADP+ <=> 3-Oxododecanoyl-[acp] + NADPH + H+ (R04964, EC 1.1.1.100). Catalysed by 3-oxoacyl-[acyl-carrier protein] reductase: Acav_1052, Acav_1199, Acav_1379, Acav_2543, Acav_4416.
Step 19: (3R)-3-Hydroxydodecanoyl-[acyl-carrier protein] <=> trans-Dodec-2-enoyl-[acp]. (3R)-3-Hydroxydodecanoyl-[acyl-carrier protein] <=> trans-Dodec-2-enoyl-[acp] + H2O (R04965, EC 4.2.1.59). Catalysed by 3-hydroxyacyl-[acyl-carrier protein] dehydratase / trans-2-decenoyl-[acyl-carrier protein] isomerase: Acav_4051; 3-hydroxyacyl-[acyl-carrier-protein] dehydratase: Acav_1771.
Step 20: trans-Dodec-2-enoyl-[acp] <=> Dodecanoyl-[acyl-carrier protein]. Dodecanoyl-[acyl-carrier protein] + NAD+ <=> trans-Dodec-2-enoyl-[acp] + NADH + H+ (R04724, EC 1.3.1.9). Catalysed by enoyl-[acyl-carrier protein] reductase I: Acav_1993, Acav_3106. Alternatively: Dodecanoyl-[acyl-carrier protein] + NADP+ <=> trans-Dodec-2-enoyl-[acp] + NADPH + H+ (R04725, EC 1.3.1.10). Catalysed by enoyl-[acyl-carrier protein] reductase I: Acav_1993, Acav_3106.
Step 21: Dodecanoyl-[acyl-carrier protein] + Malonyl-[acyl-carrier protein] <=> 3-Oxotetradecanoyl-[acp]. Dodecanoyl-[acyl-carrier protein] + Malonyl-[acyl-carrier protein] <=> 3-Oxotetradecanoyl-[acp] + CO2 + Acyl-carrier protein (R04726, EC 2.3.1.179, 2.3.1.41). Catalysed by 3-oxoacyl-[acyl-carrier-protein] synthase I: Acav_1376, Acav_1381, Acav_3365, Acav_4050; 3-oxoacyl-[acyl-carrier-protein] synthase II: Acav_0896, Acav_1201, Acav_1378.
Step 22: 3-Oxotetradecanoyl-[acp] <=> (3R)-3-Hydroxytetradecanoyl-[acyl-carrier protein]. (3R)-3-Hydroxytetradecanoyl-[acyl-carrier protein] + NADP+ <=> 3-Oxotetradecanoyl-[acp] + NADPH + H+ (R04566, EC 1.1.1.100). Catalysed by 3-oxoacyl-[acyl-carrier protein] reductase: Acav_1052, Acav_1199, Acav_1379, Acav_2543, Acav_4416.
Step 23: (3R)-3-Hydroxytetradecanoyl-[acyl-carrier protein] <=> trans-Tetradec-2-enoyl-[acp]. (3R)-3-Hydroxytetradecanoyl-[acyl-carrier protein] <=> trans-Tetradec-2-enoyl-[acp] + H2O (R04568, EC 4.2.1.59). Catalysed by 3-hydroxyacyl-[acyl-carrier protein] dehydratase / trans-2-decenoyl-[acyl-carrier protein] isomerase: Acav_4051; 3-hydroxyacyl-[acyl-carrier-protein] dehydratase: Acav_1771.
Step 24: trans-Tetradec-2-enoyl-[acp] <=> Tetradecanoyl-[acp]. Tetradecanoyl-[acp] + NAD+ <=> trans-Tetradec-2-enoyl-[acp] + NADH + H+ (R04966, EC 1.3.1.9). Catalysed by enoyl-[acyl-carrier protein] reductase I: Acav_1993, Acav_3106. Alternatively: Tetradecanoyl-[acp] + NADP+ <=> trans-Tetradec-2-enoyl-[acp] + NADPH + H+ (R04967, EC 1.3.1.10). Catalysed by enoyl-[acyl-carrier protein] reductase I: Acav_1993, Acav_3106.
Step 25: Tetradecanoyl-[acp] + Malonyl-[acyl-carrier protein] <=> 3-Oxohexadecanoyl-[acp]. Tetradecanoyl-[acp] + Malonyl-[acyl-carrier protein] <=> 3-Oxohexadecanoyl-[acp] + CO2 + Acyl-carrier protein (R04968, EC 2.3.1.179, 2.3.1.41). Catalysed by 3-oxoacyl-[acyl-carrier-protein] synthase I: Acav_1376, Acav_1381, Acav_3365, Acav_4050; 3-oxoacyl-[acyl-carrier-protein] synthase II: Acav_0896, Acav_1201, Acav_1378.
Step 26: 3-Oxohexadecanoyl-[acp] <=> (3R)-3-Hydroxypalmitoyl-[acyl-carrier protein]. (3R)-3-Hydroxypalmitoyl-[acyl-carrier protein] + NADP+ <=> 3-Oxohexadecanoyl-[acp] + NADPH + H+ (R04543, EC 1.1.1.100). Catalysed by 3-oxoacyl-[acyl-carrier protein] reductase: Acav_1052, Acav_1199, Acav_1379, Acav_2543, Acav_4416.
Step 27: (3R)-3-Hydroxypalmitoyl-[acyl-carrier protein] <=> trans-Hexadec-2-enoyl-[acp]. (3R)-3-Hydroxypalmitoyl-[acyl-carrier protein] <=> trans-Hexadec-2-enoyl-[acp] + H2O (R04544, EC 4.2.1.59). Catalysed by 3-hydroxyacyl-[acyl-carrier protein] dehydratase / trans-2-decenoyl-[acyl-carrier protein] isomerase: Acav_4051; 3-hydroxyacyl-[acyl-carrier-protein] dehydratase: Acav_1771.
Step 28: trans-Hexadec-2-enoyl-[acp] <=> Hexadecanoyl-[acp]. Hexadecanoyl-[acp] + NAD+ <=> trans-Hexadec-2-enoyl-[acp] + NADH + H+ (R04969, EC 1.3.1.9). Catalysed by enoyl-[acyl-carrier protein] reductase I: Acav_1993, Acav_3106. Alternatively: Hexadecanoyl-[acp] + NADP+ <=> trans-Hexadec-2-enoyl-[acp] + NADPH + H+ (R04970, EC 1.3.1.10). Catalysed by enoyl-[acyl-carrier protein] reductase I: Acav_1993, Acav_3106.

## Reaction sequence 2
Step 1: Palmitoyl-CoA <=> trans-Hexadec-2-enoyl-CoA. Palmitoyl-CoA + FAD <=> trans-Hexadec-2-enoyl-CoA + FADH2 (R01279, EC 1.3.8.7). Catalysed by acyl-CoA dehydrogenase: Acav_0209, Acav_2079, Acav_2205, Acav_2507.
Step 2: trans-Hexadec-2-enoyl-CoA <=> (S)-3-Hydroxyhexadecanoyl-CoA. (S)-3-Hydroxyhexadecanoyl-CoA <=> trans-Hexadec-2-enoyl-CoA + H2O (R04738, EC 4.2.1.17). Catalysed by enoyl-CoA hydratase: Acav_0832.
Step 3: (S)-3-Hydroxyhexadecanoyl-CoA <=> 3-Oxopalmitoyl-CoA. (S)-3-Hydroxyhexadecanoyl-CoA + NAD+ <=> 3-Oxopalmitoyl-CoA + NADH + H+ (R04737, EC 1.1.1.35). Catalysed by 3-hydroxyacyl-CoA dehydrogenase: Acav_2362, Acav_4002, Acav_4215.
Step 4: 3-Oxopalmitoyl-CoA <=> Tetradecanoyl-CoA + Acetyl-CoA. Tetradecanoyl-CoA + Acetyl-CoA <=> CoA + 3-Oxopalmitoyl-CoA (R03991, EC 2.3.1.16). Catalysed by acetyl-CoA acyltransferase: Acav_4000.
Step 5: Tetradecanoyl-CoA <=> trans-Tetradec-2-enoyl-CoA. Tetradecanoyl-CoA + FAD <=> trans-Tetradec-2-enoyl-CoA + FADH2 (R03990, EC 1.3.8.7). Catalysed by acyl-CoA dehydrogenase: Acav_0209, Acav_2079, Acav_2205, Acav_2507.
Step 6: trans-Tetradec-2-enoyl-CoA <=> (S)-3-Hydroxytetradecanoyl-CoA. (S)-3-Hydroxytetradecanoyl-CoA <=> trans-Tetradec-2-enoyl-CoA + H2O (R04740, EC 4.2.1.17). Catalysed by enoyl-CoA hydratase: Acav_0832.
Step 7: (S)-3-Hydroxytetradecanoyl-CoA <=> 3-Oxotetradecanoyl-CoA. (S)-3-Hydroxytetradecanoyl-CoA + NAD+ <=> 3-Oxotetradecanoyl-CoA + NADH (R04739, EC 1.1.1.35). Catalysed by 3-hydroxyacyl-CoA dehydrogenase: Acav_2362, Acav_4002, Acav_4215.
Step 8: 3-Oxotetradecanoyl-CoA <=> Lauroyl-CoA + Acetyl-CoA. Lauroyl-CoA + Acetyl-CoA <=> CoA + 3-Oxotetradecanoyl-CoA (R03858, EC 2.3.1.16). Catalysed by acetyl-CoA acyltransferase: Acav_4000.
Step 9: Lauroyl-CoA <=> 2-trans-Dodecenoyl-CoA. Lauroyl-CoA + FAD <=> 2-trans-Dodecenoyl-CoA + FADH2 (R03857, EC 1.3.8.7). Catalysed by acyl-CoA dehydrogenase: Acav_0209, Acav_2079, Acav_2205, Acav_2507.
Step 10: 2-trans-Dodecenoyl-CoA <=> (S)-3-Hydroxydodecanoyl-CoA. (S)-3-Hydroxydodecanoyl-CoA <=> 2-trans-Dodecenoyl-CoA + H2O (R04170, EC 4.2.1.17). Catalysed by enoyl-CoA hydratase: Acav_0832.
Step 11: (S)-3-Hydroxydodecanoyl-CoA <=> 3-Oxododecanoyl-CoA. (S)-3-Hydroxydodecanoyl-CoA + NAD+ <=> 3-Oxododecanoyl-CoA + NADH + H+ (R04741, EC 1.1.1.35). Catalysed by 3-hydroxyacyl-CoA dehydrogenase: Acav_2362, Acav_4002, Acav_4215.
Step 12: 3-Oxododecanoyl-CoA <=> Decanoyl-CoA + Acetyl-CoA. Decanoyl-CoA + Acetyl-CoA <=> CoA + 3-Oxododecanoyl-CoA (R04742, EC 2.3.1.16). Catalysed by acetyl-CoA acyltransferase: Acav_4000.
Step 13: Decanoyl-CoA <=> trans-Dec-2-enoyl-CoA. Decanoyl-CoA + FAD <=> trans-Dec-2-enoyl-CoA + FADH2 (R04754, EC 1.3.8.7). Catalysed by acyl-CoA dehydrogenase: Acav_0209, Acav_2079, Acav_2205, Acav_2507.
Step 14: trans-Dec-2-enoyl-CoA <=> (S)-Hydroxydecanoyl-CoA. (S)-Hydroxydecanoyl-CoA <=> trans-Dec-2-enoyl-CoA + H2O (R04744, EC 4.2.1.17). Catalysed by enoyl-CoA hydratase: Acav_0832.
Step 15: (S)-Hydroxydecanoyl-CoA <=> 3-Oxodecanoyl-CoA. (S)-Hydroxydecanoyl-CoA + NAD+ <=> 3-Oxodecanoyl-CoA + NADH + H+ (R04743, EC 1.1.1.35). Catalysed by 3-hydroxyacyl-CoA dehydrogenase: Acav_2362, Acav_4002, Acav_4215.
Step 16: 3-Oxodecanoyl-CoA <=> Octanoyl-CoA + Acetyl-CoA. Octanoyl-CoA + Acetyl-CoA <=> CoA + 3-Oxodecanoyl-CoA (R03778, EC 2.3.1.16). Catalysed by acetyl-CoA acyltransferase: Acav_4000.
Step 17: Octanoyl-CoA <=> trans-Oct-2-enoyl-CoA. Octanoyl-CoA + FAD <=> trans-Oct-2-enoyl-CoA + FADH2 (R03777, EC 1.3.8.7). Catalysed by acyl-CoA dehydrogenase: Acav_0209, Acav_2079, Acav_2205, Acav_2507.
Step 18: trans-Oct-2-enoyl-CoA <=> (S)-3-Hydroxyoctanoyl-CoA. (S)-3-Hydroxyoctanoyl-CoA <=> trans-Oct-2-enoyl-CoA + H2O (R04746, EC 4.2.1.17). Catalysed by enoyl-CoA hydratase: Acav_0832.
Step 19: (S)-3-Hydroxyoctanoyl-CoA <=> 3-Oxooctanoyl-CoA. (S)-3-Hydroxyoctanoyl-CoA + NAD+ <=> 3-Oxooctanoyl-CoA + NADH + H+ (R04745, EC 1.1.1.35). Catalysed by 3-hydroxyacyl-CoA dehydrogenase: Acav_2362, Acav_4002, Acav_4215.
Step 20: 3-Oxooctanoyl-CoA <=> Hexanoyl-CoA + Acetyl-CoA. Hexanoyl-CoA + Acetyl-CoA <=> CoA + 3-Oxooctanoyl-CoA (R04747, EC 2.3.1.16). Catalysed by acetyl-CoA acyltransferase: Acav_4000.
Step 21: Hexanoyl-CoA <=> trans-Hex-2-enoyl-CoA. Hexanoyl-CoA + FAD <=> trans-Hex-2-enoyl-CoA + FADH2 (R04751, EC 1.3.8.1, 1.3.8.7). Catalysed by butyryl-CoA dehydrogenase: Acav_4262; acyl-CoA dehydrogenase: Acav_0209, Acav_2079, Acav_2205, Acav_2507.
Step 22: trans-Hex-2-enoyl-CoA <=> (S)-Hydroxyhexanoyl-CoA. (S)-Hydroxyhexanoyl-CoA <=> trans-Hex-2-enoyl-CoA + H2O (R04749, EC 4.2.1.17). Catalysed by enoyl-CoA hydratase: Acav_0832.
Step 23: (S)-Hydroxyhexanoyl-CoA <=> 3-Oxohexanoyl-CoA. (S)-Hydroxyhexanoyl-CoA + NAD+ <=> 3-Oxohexanoyl-CoA + NADH + H+ (R04748, EC 1.1.1.35). Catalysed by 3-hydroxyacyl-CoA dehydrogenase: Acav_2362, Acav_4002, Acav_4215.
Step 24: 3-Oxohexanoyl-CoA <=> Butanoyl-CoA + Acetyl-CoA. Acetyl-CoA + Butanoyl-CoA <=> CoA + 3-Oxohexanoyl-CoA (R01177, EC 2.3.1.16, 2.3.1.9). Catalysed by acetyl-CoA C-acetyltransferase: Acav_0041, Acav_2363, Acav_2734, Acav_4265; acetyl-CoA acyltransferase: Acav_4000.
Step 25: Butanoyl-CoA <=> Crotonoyl-CoA. Butanoyl-CoA + FAD <=> FADH2 + Crotonoyl-CoA (R01175, EC 1.3.8.1, 1.3.8.7). Catalysed by butyryl-CoA dehydrogenase: Acav_4262; acyl-CoA dehydrogenase: Acav_0209, Acav_2079, Acav_2205, Acav_2507.
Step 26: Crotonoyl-CoA <=> (S)-3-Hydroxybutanoyl-CoA. (S)-3-Hydroxybutanoyl-CoA <=> Crotonoyl-CoA + H2O (R03026, EC 4.2.1.17). Catalysed by enoyl-CoA hydratase: Acav_0832.
Step 27: (S)-3-Hydroxybutanoyl-CoA <=> Acetoacetyl-CoA. (S)-3-Hydroxybutanoyl-CoA + NAD+ <=> Acetoacetyl-CoA + NADH + H+ (R01975, EC 1.1.1.35). Catalysed by 3-hydroxyacyl-CoA dehydrogenase: Acav_2362, Acav_4002, Acav_4215.
Step 28: Acetoacetyl-CoA <=> Acetyl-CoA. 2 Acetyl-CoA <=> CoA + Acetoacetyl-CoA (R00238, EC 2.3.1.16, 2.3.1.9). Catalysed by acetyl-CoA C-acetyltransferase: Acav_0041, Acav_2363, Acav_2734, Acav_4265; acetyl-CoA acyltransferase: Acav_4000.

## Reaction sequence 3
Step 1: Acetyl-CoA + Oxaloacetate <=> Citrate. Citrate + CoA <=> Acetyl-CoA + H2O + Oxaloacetate (R00351, EC 2.3.3.1, 2.3.3.5). Catalysed by citrate synthase: Acav_2098, Acav_2943, Acav_3395, Acav_4695; 2-methylcitrate synthase: Acav_2473.
Step 2: Citrate <=> Isocitrate. Citrate <=> cis-Aconitate + H2O (R01325, EC 4.2.1.3). Catalysed by aconitate hydratase: Acav_1161; aconitate hydratase 2 / 2-methylisocitrate dehydratase: Acav_2932. Then: Isocitrate <=> cis-Aconitate + H2O (R01900, EC 4.2.1.3). Catalysed by aconitate hydratase: Acav_1161; aconitate hydratase 2 / 2-methylisocitrate dehydratase: Acav_2932. Alternatively: Citrate <=> Isocitrate (R01324, EC 4.2.1.3). Catalysed by aconitate hydratase: Acav_1161; aconitate hydratase 2 / 2-methylisocitrate dehydratase: Acav_2932.
Step 3: Isocitrate <=> 2-Oxoglutarate. Isocitrate + NADP+ <=> Oxalosuccinate + NADPH + H+ (R01899, EC 1.1.1.42). Catalysed by isocitrate dehydrogenase: Acav_2637. Then: Oxalosuccinate <=> 2-Oxoglutarate + CO2 (R00268, EC 1.1.1.42). Catalysed by isocitrate dehydrogenase: Acav_2637. Alternatively: Isocitrate + NADP+ <=> 2-Oxoglutarate + CO2 + NADPH + H+ (R00267, EC 1.1.1.42). Catalysed by isocitrate dehydrogenase: Acav_2637.
Step 4: 2-Oxoglutarate + Enzyme N6-(lipoyl)lysine => [Dihydrolipoyllysine-residue succinyltransferase] S-succinyldihydrolipoyllysine. 2-Oxoglutarate + Thiamin diphosphate <=> 3-Carboxy-1-hydroxypropyl-ThPP + CO2 (R00621, EC 1.2.4.2). Catalysed by 2-oxoglutarate dehydrogenase E1 component: Acav_2000. Then: 3-Carboxy-1-hydroxypropyl-ThPP + Enzyme N6-(lipoyl)lysine <=> [Dihydrolipoyllysine-residue succinyltransferase] S-succinyldihydrolipoyllysine + Thiamin diphosphate (R03316, EC 1.2.4.2). Catalysed by 2-oxoglutarate dehydrogenase E1 component: Acav_2000. Alternatively: 2-Oxoglutarate + Enzyme N6-(lipoyl)lysine <=> [Dihydrolipoyllysine-residue succinyltransferase] S-succinyldihydrolipoyllysine + CO2 (R01700, EC 1.2.4.2). Catalysed by 2-oxoglutarate dehydrogenase E1 component: Acav_2000.
Step 5: [Dihydrolipoyllysine-residue succinyltransferase] S-succinyldihydrolipoyllysine => Succinyl-CoA + Enzyme N6-(dihydrolipoyl)lysine. Succinyl-CoA + Enzyme N6-(dihydrolipoyl)lysine <=> CoA + [Dihydrolipoyllysine-residue succinyltransferase] S-succinyldihydrolipoyllysine (R02570, EC 2.3.1.61). Catalysed by 2-oxoglutarate dehydrogenase E2 component (dihydrolipoamide succinyltransferase): Acav_2001.
Step 6: Enzyme N6-(dihydrolipoyl)lysine <=> Enzyme N6-(lipoyl)lysine. Enzyme N6-(dihydrolipoyl)lysine + NAD+ <=> Enzyme N6-(lipoyl)lysine + NADH + H+ (R07618, EC 1.8.1.4). Catalysed by dihydrolipoyl dehydrogenase: Acav_2002, Acav_2752, Acav_2783.
Step 7: Succinyl-CoA <=> Succinate. ATP + Succinate + CoA <=> ADP + Orthophosphate + Succinyl-CoA (R00405, EC 6.2.1.5). Catalysed by succinyl-CoA synthetase alpha subunit: Acav_4622; succinyl-CoA synthetase beta subunit: Acav_4623. Alternatively: Succinyl-CoA + Acetate <=> Acetyl-CoA + Succinate (R10343, EC 2.8.3.18). Catalysed by succinyl-CoA:acetate CoA-transferase: Acav_0130.
Step 8: Succinate <=> Fumarate. Quinone + Succinate <=> Hydroquinone + Fumarate (R02164, EC 1.3.5.1). Catalysed by succinate dehydrogenase flavoprotein subunit: Acav_2940; succinate dehydrogenase iron-sulfur subunit: Acav_2941; succinate dehydrogenase cytochrome b subunit: Acav_2938; succinate dehydrogenase membrane anchor subunit: Acav_2939.
Step 9: Fumarate <=> (S)-Malate. (S)-Malate <=> Fumarate + H2O (R01082, EC 4.2.1.2). Catalysed by fumarate hydratase, class I: Acav_1528; fumarate hydratase, class II: Acav_1530.
Step 10: (S)-Malate <=> Oxaloacetate. (S)-Malate + NAD+ <=> Oxaloacetate + NADH + H+ (R00342, EC 1.1.1.37). Catalysed by malate dehydrogenase: Acav_2936. Alternatively: (S)-Malate + Quinone <=> Oxaloacetate + Hydroquinone (R00361, EC 1.1.5.4). Catalysed by malate dehydrogenase (quinone): Acav_1179.

## Reaction sequence 4 (genes listed for only part of it)
Step 1: GTP <=> Formamidopyrimidine nucleoside triphosphate. GTP + H2O <=> Formamidopyrimidine nucleoside triphosphate (R00428, EC 3.5.4.16). Catalysed by GTP cyclohydrolase IA: Acav_3548.
Step 2: Formamidopyrimidine nucleoside triphosphate <=> 2,5-Diaminopyrimidine nucleoside triphosphate. Formamidopyrimidine nucleoside triphosphate + H2O <=> 2,5-Diaminopyrimidine nucleoside triphosphate + Formate (R05046, EC 3.5.4.16). Catalysed by GTP cyclohydrolase IA: Acav_3548.
Step 3: 2,5-Diaminopyrimidine nucleoside triphosphate <=> 2,5-Diamino-6-(5'-triphosphoryl-3',4'-trihydroxy-2'-oxopentyl)-amino-4-oxopyrimidine (R05048, EC 3.5.4.16). Catalysed by GTP cyclohydrolase IA: Acav_3548.
Step 4: 2,5-Diamino-6-(5'-triphosphoryl-3',4'-trihydroxy-2'-oxopentyl)-amino-4-oxopyrimidine <=> 7,8-Dihydroneopterin 3'-triphosphate. 7,8-Dihydroneopterin 3'-triphosphate + H2O <=> 2,5-Diamino-6-(5'-triphosphoryl-3',4'-trihydroxy-2'-oxopentyl)-amino-4-oxopyrimidine (R04639, EC 3.5.4.16). Catalysed by GTP cyclohydrolase IA: Acav_3548.
Step 5: 7,8-Dihydroneopterin 3'-triphosphate <=> Dihydroneopterin phosphate. 7,8-Dihydroneopterin 3'-triphosphate + H2O <=> Dihydroneopterin phosphate + Diphosphate (R04638, EC 3.6.1.67). Catalysed by dihydroneopterin triphosphate diphosphatase: Acav_3552.
Step 6: Dihydroneopterin phosphate <=> 7,8-Dihydroneopterin. Reaction R04621. No gene is listed for this step.
- Alternative to steps 5-6: 7,8-Dihydroneopterin 3'-triphosphate <=> 7,8-Dihydroneopterin. 7,8-Dihydroneopterin 3'-triphosphate + 3 H2O <=> 7,8-Dihydroneopterin + 3 Orthophosphate (R04620, EC 3.1.3.1). Catalysed by alkaline phosphatase D: Acav_1450.
Step 7: 7,8-Dihydroneopterin <=> 6-(Hydroxymethyl)-7,8-dihydropterin. 7,8-Dihydroneopterin <=> Glycolaldehyde + 6-(Hydroxymethyl)-7,8-dihydropterin (R03504, EC 4.1.2.25). Catalysed by 7,8-dihydroneopterin aldolase/epimerase/oxygenase: Acav_4108.
Step 8: 6-(Hydroxymethyl)-7,8-dihydropterin <=> 6-Hydroxymethyl-7,8-dihydropterin diphosphate. ATP + 6-(Hydroxymethyl)-7,8-dihydropterin <=> AMP + 6-Hydroxymethyl-7,8-dihydropterin diphosphate (R03503, EC 2.7.6.3). Catalysed by 2-amino-4-hydroxy-6-hydroxymethyldihydropteridine diphosphokinase: Acav_3189.
Step 9: From the product of step 7: 6-(Hydroxymethyl)-7,8-dihydropterin <=> Dihydropteroate. 6-(Hydroxymethyl)-7,8-dihydropterin + 4-Aminobenzoate <=> Dihydropteroate + H2O (R03066, EC 2.5.1.15). Catalysed by dihydropteroate synthase: Acav_2585.
Step 10: From the product of step 8: 6-Hydroxymethyl-7,8-dihydropterin diphosphate <=> Dihydropteroate. 6-Hydroxymethyl-7,8-dihydropterin diphosphate + 4-Aminobenzoate <=> Diphosphate + Dihydropteroate (R03067, EC 2.5.1.15). Catalysed by dihydropteroate synthase: Acav_2585.
Step 11: Dihydropteroate <=> Dihydrofolate. ATP + Dihydropteroate + L-Glutamate <=> ADP + Orthophosphate + Dihydrofolate (R02237, EC 6.3.2.12, 6.3.2.17). Catalysed by dihydrofolate synthase / folylpolyglutamate synthase: Acav_1799.
Step 12: Dihydrofolate <=> Tetrahydrofolate. Tetrahydrofolate + NAD+ <=> Dihydrofolate + NADH + H+ (R00936, EC 1.5.1.3). Catalysed by dihydrofolate reductase: Acav_1487. Alternatively: Tetrahydrofolate + NADP+ <=> Dihydrofolate + NADPH + H+ (R00939, EC 1.5.1.3). Catalysed by dihydrofolate reductase: Acav_1487.

## Reaction sequence 5
Step 1: 5-Phospho-alpha-D-ribose 1-diphosphate + L-Glutamine <=> 5-Phosphoribosylamine. 5-Phosphoribosylamine + Diphosphate + L-Glutamate <=> L-Glutamine + 5-Phospho-alpha-D-ribose 1-diphosphate + H2O (R01072, EC 2.4.2.14). Catalysed by amidophosphoribosyltransferase: Acav_1802.
Step 2: 5-Phosphoribosylamine <=> 5'-Phosphoribosylglycinamide. ATP + 5-Phosphoribosylamine + Glycine <=> ADP + Orthophosphate + 5'-Phosphoribosylglycinamide (R04144, EC 6.3.4.13). Catalysed by phosphoribosylamine---glycine ligase: Acav_2056.
Step 3: 5'-Phosphoribosylglycinamide <=> 5'-Phosphoribosyl-N-formylglycinamide. 10-Formyltetrahydrofolate + 5'-Phosphoribosylglycinamide <=> Tetrahydrofolate + 5'-Phosphoribosyl-N-formylglycinamide (R04325, EC 2.1.2.2). Catalysed by phosphoribosylglycinamide formyltransferase 1: Acav_2529, Acav_3305. Alternatively: Formate + ATP + 5'-Phosphoribosylglycinamide <=> ADP + Orthophosphate + 5'-Phosphoribosyl-N-formylglycinamide (R06974, EC 6.3.1.21). Catalysed by phosphoribosylglycinamide formyltransferase 2: Acav_4159.
Step 4: 5'-Phosphoribosyl-N-formylglycinamide <=> 2-(Formamido)-N1-(5'-phosphoribosyl)acetamidine. ATP + 5'-Phosphoribosyl-N-formylglycinamide + L-Glutamine + H2O <=> ADP + Orthophosphate + 2-(Formamido)-N1-(5'-phosphoribosyl)acetamidine + L-Glutamate (R04463, EC 6.3.5.3). Catalysed by phosphoribosylformylglycinamidine synthase: Acav_2184.
Step 5: 2-(Formamido)-N1-(5'-phosphoribosyl)acetamidine <=> Aminoimidazole ribotide. ATP + 2-(Formamido)-N1-(5'-phosphoribosyl)acetamidine <=> ADP + Orthophosphate + Aminoimidazole ribotide (R04208, EC 6.3.3.1). Catalysed by phosphoribosylformylglycinamidine cyclo-ligase: Acav_3193.
Step 6: Aminoimidazole ribotide <=> 5-Carboxyamino-1-(5-phospho-D-ribosyl)imidazole. ATP + Aminoimidazole ribotide + HCO3- <=> ADP + Orthophosphate + 5-Carboxyamino-1-(5-phospho-D-ribosyl)imidazole (R07404, EC 6.3.4.18). Catalysed by 5-(carboxyamino)imidazole ribonucleotide synthase: Acav_4483.
Step 7: 5-Carboxyamino-1-(5-phospho-D-ribosyl)imidazole <=> 1-(5-Phospho-D-ribosyl)-5-amino-4-imidazolecarboxylate (R07405, EC 5.4.99.18). Catalysed by 5-(carboxyamino)imidazole ribonucleotide mutase: Acav_4482.
Step 8: 1-(5-Phospho-D-ribosyl)-5-amino-4-imidazolecarboxylate <=> 1-(5'-Phosphoribosyl)-5-amino-4-(N-succinocarboxamide)-imidazole. ATP + 1-(5-Phospho-D-ribosyl)-5-amino-4-imidazolecarboxylate + L-Aspartate <=> ADP + Orthophosphate + 1-(5'-Phosphoribosyl)-5-amino-4-(N-succinocarboxamide)-imidazole (R04591, EC 6.3.2.6). Catalysed by phosphoribosylaminoimidazole-succinocarboxamide synthase: Acav_4479.
Step 9: 1-(5'-Phosphoribosyl)-5-amino-4-(N-succinocarboxamide)-imidazole <=> 1-(5'-Phosphoribosyl)-5-amino-4-imidazolecarboxamide. 1-(5'-Phosphoribosyl)-5-amino-4-(N-succinocarboxamide)-imidazole <=> Fumarate + 1-(5'-Phosphoribosyl)-5-amino-4-imidazolecarboxamide (R04559, EC 4.3.2.2). Catalysed by adenylosuccinate lyase: Acav_3133, Acav_4605.
Step 10: 1-(5'-Phosphoribosyl)-5-amino-4-imidazolecarboxamide <=> 1-(5'-Phosphoribosyl)-5-formamido-4-imidazolecarboxamide. 10-Formyltetrahydrofolate + 1-(5'-Phosphoribosyl)-5-amino-4-imidazolecarboxamide <=> Tetrahydrofolate + 1-(5'-Phosphoribosyl)-5-formamido-4-imidazolecarboxamide (R04560, EC 2.1.2.3). Catalysed by phosphoribosylaminoimidazolecarboxamide formyltransferase / IMP cyclohydrolase: Acav_0845.
Step 11: 1-(5'-Phosphoribosyl)-5-formamido-4-imidazolecarboxamide <=> IMP. IMP + H2O <=> 1-(5'-Phosphoribosyl)-5-formamido-4-imidazolecarboxamide (R01127, EC 3.5.4.10). Catalysed by phosphoribosylaminoimidazolecarboxamide formyltransferase / IMP cyclohydrolase: Acav_0845.

## Reaction sequence 6
Step 1: Pyruvate <=> (S)-2-Acetolactate. (S)-2-Acetolactate + CO2 <=> 2 Pyruvate (R00226, EC 2.2.1.6). Catalysed by acetolactate synthase I/II/III large subunit: Acav_1705, Acav_2171, Acav_2877; acetolactate synthase I/III small subunit: Acav_2172.
Step 2: (S)-2-Acetolactate <=> 3-Hydroxy-3-methyl-2-oxobutanoic acid (R05071, EC 1.1.1.86). Catalysed by ketol-acid reductoisomerase: Acav_2173.
Step 3: 3-Hydroxy-3-methyl-2-oxobutanoic acid => (R)-2,3-Dihydroxy-3-methylbutanoate. (R)-2,3-Dihydroxy-3-methylbutanoate + NADP+ <=> 3-Hydroxy-3-methyl-2-oxobutanoic acid + NADPH + H+ (R04440, EC 1.1.1.86). Catalysed by ketol-acid reductoisomerase: Acav_2173.

The pathway described above: Metabolic pathways - Paracidovorax avenae
KEGG pathway aaa01100
Class: Pathway map
